# Metabolic pathways - Pseudomonas iranensis (part 8 of 9)
KEGG pathway pie01100
Organism: Pseudomonas iranensis (Prokaryotes > Bacteria > other Gammaproteobacteria > Pseudomonas)
Derived from the reference map by orthology, which does not show that the pathway is active here.
Only part of this genome's gene assignments is listed here.

Further reactions:
* 4-Aminobutyraldehyde <=> 4-Aminobutanoate. 4-Aminobutyraldehyde + NAD+ + H2O <=> 4-Aminobutanoate + NADH + H+ (R02549, EC 1.2.1.-). Catalysed by 4-guanidinobutyraldehyde dehydrogenase / NAD-dependent aldehyde dehydrogenase: HU724_000095, HU724_017445.
* Putrescine <=> 4-Aminobutyraldehyde. Putrescine + Pyruvate <=> 4-Aminobutyraldehyde + L-Alanine (R08714, EC 2.6.1.113). Catalysed by putrescine---pyruvate transaminase: HU724_026945.
* L-Noradrenaline <=> 3,4-Dihydroxymandelaldehyde. L-Noradrenaline + H2O + Oxygen <=> 3,4-Dihydroxymandelaldehyde + Ammonia + Hydrogen peroxide (R02532, EC 1.4.3.4). Catalysed by monoamine oxidase: HU724_026380.
* 3,4-Dihydroxymandelaldehyde <=> L-Adrenaline. L-Adrenaline + H2O + Oxygen <=> 3,4-Dihydroxymandelaldehyde + Methylamine + Hydrogen peroxide (R02919, EC 1.4.3.4). Catalysed by monoamine oxidase: HU724_026380.
* L-Metanephrine <=> 3-Methoxy-4-hydroxyphenylglycolaldehyde. L-Metanephrine + H2O + Oxygen <=> 3-Methoxy-4-hydroxyphenylglycolaldehyde + Hydrogen peroxide + Methylamine (R04894, EC 1.4.3.4). Catalysed by monoamine oxidase: HU724_026380.
* 3,4-Dihydroxymandelaldehyde <=> 3,4-Dihydroxyphenylethyleneglycol. 3,4-Dihydroxyphenylethyleneglycol + NAD+ <=> 3,4-Dihydroxymandelaldehyde + NADH + H+ (R04880, EC 1.1.1.1). Catalysed by S-(hydroxymethyl)glutathione dehydrogenase / alcohol dehydrogenase: HU724_006465; alcohol dehydrogenase: yiaY (HU724_007270).
* L-Normetanephrine <=> 3-Methoxy-4-hydroxyphenylglycolaldehyde. L-Normetanephrine + H2O + Oxygen <=> 3-Methoxy-4-hydroxyphenylglycolaldehyde + Ammonia + Hydrogen peroxide (R04893, EC 1.4.3.4). Catalysed by monoamine oxidase: HU724_026380.
* Creatinine <=> N-Methylhydantoin. Creatinine + H2O <=> N-Methylhydantoin + Ammonia (R02922, EC 3.5.4.21). Catalysed by cytosine/creatinine deaminase: codA.
* L-Glutamate 5-semialdehyde <=> L-Glutamate. L-Glutamate 5-semialdehyde + NAD+ + H2O <=> L-Glutamate + NADH + H+ (R00245, EC 1.2.1.88). Catalysed by RHH-type transcriptional regulator, proline utilization regulon repressor / proline dehydrogenase / delta 1-pyrroline-5-carboxylate dehydrogenase: putA.
* 3'-Phosphoadenylyl sulfate <=> Adenylyl sulfate. 3'-Phosphoadenylyl sulfate + H2O <=> Adenylyl sulfate + Orthophosphate (R00508, EC 3.1.3.7). Catalysed by 3'(2'), 5'-bisphosphate nucleotidase: cysQ (HU724_002295).
* D-Galactose <=> D-Galactono-1,4-lactone. D-Galactose + NAD+ <=> D-Galactono-1,4-lactone + NADH + H+ (R01094, EC 1.1.1.48). Catalysed by D-galactose 1-dehydrogenase: HU724_011570.
* D-Galactose <=> D-Galactono-1,4-lactone. D-Galactose + NADP+ <=> D-Galactono-1,4-lactone + NADPH + H+ (R01097, EC 1.1.1.48). Catalysed by D-galactose 1-dehydrogenase: HU724_011570.
* UDP-L-arabinose <=> UDP-L-arabinofuranose (R09009, EC 5.4.99.9). Catalysed by UDP-galactopyranose mutase: glf.
* sn-Glycerol 3-phosphate <=> Glycerone phosphate. sn-Glycerol 3-phosphate + NAD+ <=> Glycerone phosphate + NADH + H+ (R00842, EC 1.1.1.94). Catalysed by glycerol-3-phosphate dehydrogenase (NAD(P)+): HU724_021065.
* sn-Glycerol 3-phosphate <=> Glycerone phosphate. sn-Glycerol 3-phosphate + NADP+ <=> Glycerone phosphate + NADPH + H+ (R00844, EC 1.1.1.94). Catalysed by glycerol-3-phosphate dehydrogenase (NAD(P)+): HU724_021065.
* sn-Glycerol 3-phosphate <=> Glycerol. ATP + Glycerol <=> ADP + sn-Glycerol 3-phosphate (R00847, EC 2.7.1.30). Catalysed by glycerol kinase: glpK (HU724_022610).
* sn-Glycerol 3-phosphate <=> Glycerone phosphate. sn-Glycerol 3-phosphate + FAD <=> Glycerone phosphate + FADH2 (R00848, EC 1.1.5.3). Catalysed by glycerol-3-phosphate dehydrogenase: HU724_004590, glpD (HU724_022620).
* sn-Glycerol 3-phosphate <=> 1-Acyl-sn-glycerol 3-phosphate. Acyl phosphate + sn-Glycerol 3-phosphate <=> 1-Acyl-sn-glycerol 3-phosphate + Orthophosphate (R12241, EC 2.3.1.275). Catalysed by acyl phosphate:glycerol-3-phosphate acyltransferase: plsY (HU724_025710).
* Acylglycerone phosphate <=> O-Alkylglycerone phosphate. Acylglycerone phosphate + Long-chain alcohol <=> O-Alkylglycerone phosphate + Long-chain acid anion (R04311, EC 2.5.1.26). Catalysed by alkyldihydroxyacetonephosphate synthase: HU724_004585.
* 1,2-Diacyl-sn-glycerol <=> Phosphatidate. ATP + 1,2-Diacyl-sn-glycerol <=> ADP + Phosphatidate (R02240, EC 2.7.1.107). Catalysed by diacylglycerol kinase (ATP): HU724_006670.
* N-Acetyl-D-glucosamine 6-phosphate <=> D-Glucosamine 6-phosphate. N-Acetyl-D-glucosamine 6-phosphate + H2O <=> D-Glucosamine 6-phosphate + Acetate (R02059, EC 3.5.1.25). Catalysed by N-acetylglucosamine-6-phosphate deacetylase: nagA (HU724_005920).
* 3-(Methylthio)propanoate <=> 1,2-Dihydroxy-5-(methylthio)pent-1-en-3-one. 1,2-Dihydroxy-5-(methylthio)pent-1-en-3-one + Oxygen <=> 3-(Methylthio)propanoate + Formate + CO (R07363, EC 1.13.11.53). Catalysed by 1,2-dihydroxy-3-keto-5-methylthiopentene dioxygenase: HU724_009345.
* Ethanolamine <=> Acetaldehyde. Ethanolamine <=> Acetaldehyde + Ammonia (R00749, EC 4.3.1.7). Catalysed by ethanolamine ammonia-lyase large subunit: HU724_024895; ethanolamine ammonia-lyase small subunit: eutC (HU724_024900).
* CDP-diacylglycerol <=> Phosphatidylglycerophosphate. CDP-diacylglycerol + sn-Glycerol 3-phosphate <=> CMP + Phosphatidylglycerophosphate (R01801, EC 2.7.8.5). Catalysed by CDP-diacylglycerol---glycerol-3-phosphate 3-phosphatidyltransferase: pgsA (HU724_013140).
* Phosphatidylglycerophosphate <=> Phosphatidylglycerol. Phosphatidylglycerophosphate + H2O <=> Phosphatidylglycerol + Orthophosphate (R02029, EC 3.1.3.27). Catalysed by phosphatidylglycerophosphatase A: HU724_025010.
* Cardiolipin <=> Phosphatidylglycerol. 2 Phosphatidylglycerol <=> Cardiolipin + Glycerol (R07390, EC 2.7.8.-). Catalysed by cardiolipin synthase A/B: cls (HU724_000775).
* D-Glucose 6-phosphate <=> D-Glucose. ATP + D-Glucose <=> ADP + D-Glucose 6-phosphate (R00299, EC 2.7.1.2). Catalysed by glucokinase: HU724_021820.
* D-Glucose 6-phosphate <=> D-Fructose 6-phosphate (R00771, EC 5.3.1.9). Catalysed by glucose-6-phosphate isomerase: pgi.
* Glutathione <=> Cys-Gly. Glutathione + H2O <=> Cys-Gly + L-Glutamate (R00494, EC 3.4.19.13). Catalysed by gamma-glutamyltranspeptidase / glutathione hydrolase: ggt (HU724_017875), ggt (HU724_023755).
* Cys-Gly <=> Glycine + L-Cysteine. Cys-Gly + H2O <=> L-Cysteine + Glycine (R00899, EC 3.4.11.1, 3.4.11.2). Catalysed by leucyl aminopeptidase: HU724_005835; aminopeptidase N: pepN (HU724_011520).
* Glutathione <=> (5-L-Glutamyl)-L-amino acid. Glutathione + L-Amino acid <=> Cys-Gly + (5-L-Glutamyl)-L-amino acid (R01262, EC 2.3.2.2). Catalysed by gamma-glutamyltranspeptidase / glutathione hydrolase: ggt.
* Glutathione <=> R-S-Glutathione. RX + Glutathione <=> Halide + R-S-Glutathione (R03522, EC 2.5.1.18). Catalysed by glutathione S-transferase: HU724_000890, HU724_012195, HU724_015200, HU724_016055, HU724_016440, HU724_016780, HU724_020915, HU724_022085, HU724_027335.
* R-S-Glutathione <=> R-S-Cysteinylglycine. R-S-Glutathione + H2O <=> R-S-Cysteinylglycine + L-Glutamate (R03916, EC 2.3.2.2). Catalysed by gamma-glutamyltranspeptidase / glutathione hydrolase: ggt.
* R-S-Cysteinylglycine <=> S-Substituted L-cysteine. R-S-Cysteinylglycine + H2O <=> S-Substituted L-cysteine + Glycine (R04951, EC 3.4.11.1, 3.4.11.2). Catalysed by leucyl aminopeptidase: HU724_005835; aminopeptidase N: pepN.
* Glutathione disulfide <=> Glutathione. 2 Glutathione + NADP+ <=> Glutathione disulfide + NADPH + H+ (R00115, EC 1.8.1.7). Catalysed by glutathione reductase (NADPH): gorA (HU724_015930).
* Glutathione <=> 5-Oxoproline + Cys-Gly. Glutathione <=> Cys-Gly + 5-Oxoproline (R11861, EC 4.3.2.7). Catalysed by glutathione-specific gamma-glutamylcyclotransferase: HU724_027155.
* Glutathione disulfide <=> Glutathione. Hydrogen peroxide + 2 Glutathione <=> Glutathione disulfide + 2 H2O (R00274, EC 1.11.1.9). Catalysed by glutathione peroxidase: HU724_005320, HU724_008950, HU724_019975.
* Nitroalkane <=> Nitrite. Ethylnitronate + Oxygen + Reduced FMN <=> Acetaldehyde + Nitrite + FMN + H2O (R00025, EC 1.13.12.16). Catalysed by nitronate monooxygenase: HU724_015985, HU724_025510.
* Peptide <=> L-Proline. Peptide + H2O <=> L-Proline + Peptide (R00135, EC 3.4.11.5). Catalysed by proline iminopeptidase: pip (HU724_002735).
* 4-Hydroxy-2-oxoglutarate <=> Glyoxylate. 4-Hydroxy-2-oxoglutarate <=> Pyruvate + Glyoxylate (R00470, EC 4.1.3.42). Catalysed by 2-dehydro-3-deoxyphosphogluconate aldolase / (4S)-4-hydroxy-2-oxoglutarate aldolase: HU724_021755.
* L-Asparagine <=> L-Aspartate. L-Asparagine + H2O <=> L-Aspartate + Ammonia (R00485, EC 3.5.1.1, 3.5.1.38). Catalysed by L-asparaginase: HU724_000585, HU724_023400; glutamin-(asparagin-)ase: HU724_010745.
* Nitrile <=> Ammonia. Nitrile + 2 H2O <=> Carboxylate + Ammonia (R00540, EC 3.5.5.1). Catalysed by nitrilase: HU724_014570.
* L-Asparagine <=> L-Aspartate. ATP + L-Aspartate + L-Glutamine + H2O <=> AMP + Diphosphate + L-Asparagine + L-Glutamate (R00578, EC 6.3.5.4). Catalysed by asparagine synthase (glutamine-hydrolysing): HU724_020505.
* ITP <=> IMP. ITP + H2O <=> IMP + Diphosphate (R00720, EC 3.6.1.66). Catalysed by XTP/dITP diphosphohydrolase: rdgB; nucleoside triphosphate diphosphatase: mazG.
* ITP <=> IDP. ATP + IDP <=> ADP + ITP (R00722, EC 2.7.4.6). Catalysed by nucleoside-diphosphate kinase: ndk.
* Ethanol <=> Acetaldehyde. Ethanol + NADP+ <=> Acetaldehyde + NADPH + H+ (R00746, EC 1.1.1.2). Catalysed by alcohol dehydrogenase (NADP+): HU724_011645, HU724_020605.
* Ethanol <=> Acetaldehyde. Ethanol + NAD+ <=> Acetaldehyde + NADH + H+ (R00754, EC 1.1.1.1). Catalysed by S-(hydroxymethyl)glutathione dehydrogenase / alcohol dehydrogenase: HU724_006465; alcohol dehydrogenase: yiaY.
* Mannitol <=> D-Fructose. Mannitol + NAD+ <=> D-Fructose + NADH + H+ (R00868, EC 1.1.1.67). Catalysed by mannitol 2-dehydrogenase: HU724_015700.
* D-Ribose <=> D-Ribose 5-phosphate. ATP + D-Ribose <=> ADP + D-Ribose 5-phosphate (R01051, EC 2.7.1.15). Catalysed by ribokinase: rbsK (HU724_010775).
* ADP-ribose <=> D-Ribose 5-phosphate. ADP-ribose + H2O <=> AMP + D-Ribose 5-phosphate (R01054, EC 3.6.1.13, 3.6.1.-). Catalysed by ADP-ribose diphosphatase: HU724_003375; ADP compounds hydrolase: nudE (HU724_002290).
* 2-Oxosuccinamate <=> Oxaloacetate. 2-Oxosuccinamate + H2O <=> Oxaloacetate + Ammonia (R00348, EC 3.5.1.3). Catalysed by omega-amidase: HU724_022900.
* Acyl-[acyl-carrier protein] <=> trans-2,3-Dehydroacyl-[acyl-carrier protein]. Acyl-[acyl-carrier protein] + NADP+ <=> trans-2,3-Dehydroacyl-[acyl-carrier protein] + NADPH + H+ (R01404, EC 1.3.1.10). Catalysed by enoyl-[acyl-carrier protein] reductase I: HU724_011410.
* 5-Methylcytosine <=> Thymine. 5-Methylcytosine + H2O <=> Thymine + Ammonia (R01411, EC 3.5.4.1). Catalysed by cytosine/creatinine deaminase: codA.
* D-Xylose <=> D-Xylulose (R01432, EC 5.3.1.5). Catalysed by xylose isomerase: xylA.
* Cob(I)alamin <=> Cobamide coenzyme. ATP + Cob(I)alamin <=> Triphosphate + Cobamide coenzyme (R01492, EC 2.5.1.17). Catalysed by cob(I)alamin adenosyltransferase: HU724_022075; cob(I)alamin adenosyltransferase: cobO.
* 2-Amino-2-deoxy-D-gluconate <=> 2-Dehydro-3-deoxy-D-gluconate. 2-Amino-2-deoxy-D-gluconate <=> 2-Dehydro-3-deoxy-D-gluconate + Ammonia (R01544, EC 4.3.1.9). Catalysed by glucosaminate ammonia-lyase: trxB (HU724_005340).
* Deoxycytidine <=> dCMP. dCMP + H2O <=> Deoxycytidine + Orthophosphate (R01664, EC 3.1.3.5). Catalysed by 5'-nucleotidase: HU724_020095; 5'/3'-nucleotidase: surE.
* Pyridoxal <=> Pyridoxamine. Pyridoxamine + H2O + Oxygen <=> Pyridoxal + Ammonia + Hydrogen peroxide (R01710, EC 1.4.3.5). Catalysed by pyridoxamine 5'-phosphate oxidase: pdxH.
* Pyridoxal <=> Pyridoxine. Pyridoxine + Oxygen <=> Pyridoxal + Hydrogen peroxide (R01711, EC 1.4.3.5). Catalysed by pyridoxamine 5'-phosphate oxidase: pdxH.
* (R)-S-Lactoylglutathione <=> (R)-Lactate. (R)-S-Lactoylglutathione + H2O <=> Glutathione + (R)-Lactate (R01736, EC 3.1.2.6). Catalysed by hydroxyacylglutathione hydrolase: gloB (HU724_011445), HU724_023430.
* 2-Keto-D-gluconic acid <=> D-Gluconic acid. D-Gluconic acid + NADP+ <=> 2-Keto-D-gluconic acid + NADPH + H+ (R01739, EC 1.1.1.215). Catalysed by glyoxylate/hydroxypyruvate/2-ketogluconate reductase: HU724_005560.
* 2-Keto-D-gluconic acid <=> D-Gluconic acid. D-Gluconic acid + FAD <=> 2-Keto-D-gluconic acid + FADH2 (R01741, EC 1.1.99.3). Catalysed by gluconate 2-dehydrogenase alpha chain: HU724_001420; gluconate 2-dehydrogenase gamma chain: HU724_001425; gluconate 2-dehydrogenase (acceptor) , cytochrome c subunit: HU724_001415.
* O-Acetyl-L-homoserine <=> L-Homoserine. Acetyl-CoA + L-Homoserine <=> CoA + O-Acetyl-L-homoserine (R01776, EC 2.3.1.31). Catalysed by homoserine O-acetyltransferase/O-succinyltransferase: HU724_026550.
* Quinate <=> 3-Dehydroquinate. Quinate + NAD+ <=> 3-Dehydroquinate + NADH + H+ (R01872, EC 1.1.1.24). Catalysed by quinate/shikimate dehydrogenase (NAD+): HU724_024500.
* Quinate <=> 3-Dehydroquinate. Quinate + PQQ <=> PQQH2 + 3-Dehydroquinate (R01873, EC 1.1.5.8). Catalysed by quinate dehydrogenase (quinone): HU724_015325.
* N-Methylhistamine <=> Methylimidazole acetaldehyde. N-Methylhistamine + H2O + Oxygen <=> Methylimidazole acetaldehyde + Ammonia + Hydrogen peroxide (R04674, EC 1.4.3.4). Catalysed by monoamine oxidase: HU724_026380.
* Mannitol <=> D-Mannitol 1-phosphate. D-Mannitol 1-phosphate + H2O <=> Mannitol + Orthophosphate (R02167, EC 3.1.3.22). Catalysed by mannitol-1-/sugar-/sorbitol-6-phosphatase: HU724_017750.
* Nicotinamide-beta-riboside <=> Nicotinamide D-ribonucleotide. Nicotinamide D-ribonucleotide + H2O <=> Nicotinamide-beta-riboside + Orthophosphate (R02323, EC 3.1.3.5). Catalysed by 5'-nucleotidase: HU724_020095; 5'/3'-nucleotidase: surE.
* Nicotinamide D-ribonucleotide <=> NAD+. NAD+ + H2O <=> AMP + Nicotinamide D-ribonucleotide (R00103, EC 3.6.1.22, 3.6.1.9). Catalysed by NAD+ diphosphatase: nudC; nucleoside triphosphate diphosphatase: mazG.
* Nicotinamide D-ribonucleotide <=> NAD+. ATP + Nicotinamide D-ribonucleotide <=> Diphosphate + NAD+ (R00137, EC 2.7.7.18). Catalysed by nicotinate-nucleotide adenylyltransferase: nadD.
* Nicotinamide D-ribonucleotide <=> Nicotinate D-ribonucleotide. Nicotinamide D-ribonucleotide + H2O <=> Nicotinate D-ribonucleotide + Ammonia (R02322, EC 3.5.1.42). Catalysed by nicotinamide-nucleotide amidase: HU724_006630, HU724_011730.
* Deoxyuridine <=> dUMP. dUMP + H2O <=> Deoxyuridine + Orthophosphate (R02102, EC 3.1.3.5). Catalysed by 5'-nucleotidase: HU724_020095; 5'/3'-nucleotidase: surE.
* (R)-S-Lactoylglutathione <=> Methylglyoxal. (R)-S-Lactoylglutathione <=> Glutathione + Methylglyoxal (R02530, EC 4.4.1.5). Catalysed by lactoylglutathione lyase: gloA (HU724_015905).
* 2-Keto-D-gluconic acid <=> 6-Phospho-2-dehydro-D-gluconate. ATP + 2-Keto-D-gluconic acid <=> ADP + 6-Phospho-2-dehydro-D-gluconate (R02658, EC 2.7.1.13). Catalysed by dehydrogluconokinase: HU724_015840.
* 6-Phospho-2-dehydro-D-gluconate <=> 6-Phospho-D-gluconate. 6-Phospho-D-gluconate + NAD+ <=> 6-Phospho-2-dehydro-D-gluconate + NADH + H+ (R02032, EC 1.1.1.43). Catalysed by phosphogluconate 2-dehydrogenase: HU724_015850.
* 6-Phospho-2-dehydro-D-gluconate <=> 6-Phospho-D-gluconate. 6-Phospho-D-gluconate + NADP+ <=> 6-Phospho-2-dehydro-D-gluconate + NADPH + H+ (R02034, EC 1.1.1.43). Catalysed by phosphogluconate 2-dehydrogenase: HU724_015850.
* beta-D-Fructose 6-phosphate <=> alpha-D-Glucose 6-phosphate. alpha-D-Glucose 6-phosphate <=> beta-D-Fructose 6-phosphate (R02740, EC 5.3.1.9). Catalysed by glucose-6-phosphate isomerase: pgi.
* 2-Deoxy-D-ribose 5-phosphate <=> Deoxyribose. 2-Deoxy-D-ribose 5-phosphate + ADP <=> Deoxyribose + ATP (R02750, EC 2.7.1.15). Catalysed by ribokinase: rbsK.
* 3-Oxoacyl-[acyl-carrier protein] <=> (3R)-3-Hydroxyacyl-[acyl-carrier protein]. (3R)-3-Hydroxyacyl-[acyl-carrier protein] + NADP+ <=> 3-Oxoacyl-[acyl-carrier protein] + NADPH + H+ (R02767, EC 1.1.1.100). Catalysed by 3-oxoacyl-[acyl-carrier protein] reductase: fabG, HU724_004200, HU724_009515, HU724_022460.
* (3R)-3-Hydroxyacyl-[acyl-carrier protein] <=> trans-2,3-Dehydroacyl-[acyl-carrier protein]. (3R)-3-Hydroxyacyl-[acyl-carrier protein] <=> trans-2,3-Dehydroacyl-[acyl-carrier protein] + H2O (R10208, EC 4.2.1.59). Catalysed by 3-hydroxyacyl-[acyl-carrier protein] dehydratase / trans-2-decenoyl-[acyl-carrier protein] isomerase: fabA; 3-hydroxyacyl-[acyl-carrier-protein] dehydratase: fabZ.
* UDP-N-acetylmuramoyl-L-alanine <=> UDP-N-acetylmuramoyl-L-alanyl-D-glutamate. ATP + UDP-N-acetylmuramoyl-L-alanine + D-Glutamate <=> ADP + Orthophosphate + UDP-N-acetylmuramoyl-L-alanyl-D-glutamate (R02783, EC 6.3.2.9). Catalysed by UDP-N-acetylmuramoylalanine--D-glutamate ligase: murD (HU724_023265).
* UDP-N-acetylmuramoyl-L-alanyl-gamma-D-glutamyl-L-lysine <=> UDPMurNAc(oyl-L-Ala-D-gamma-Glu-L-Lys-D-Ala-D-Ala). ATP + UDP-N-acetylmuramoyl-L-alanyl-gamma-D-glutamyl-L-lysine + D-Alanyl-D-alanine <=> ADP + Orthophosphate + UDPMurNAc(oyl-L-Ala-D-gamma-Glu-L-Lys-D-Ala-D-Ala) (R04573, EC 6.3.2.10). Catalysed by UDP-N-acetylmuramoyl-tripeptide--D-alanyl-D-alanine ligase: HU724_023275.
* UDPMurNAc(oyl-L-Ala-D-gamma-Glu-L-Lys-D-Ala-D-Ala) <=> MurAc(oyl-L-Ala-D-gamma-Glu-L-Lys-D-Ala-D-Ala)-diphospho-undecaprenol. UDPMurNAc(oyl-L-Ala-D-gamma-Glu-L-Lys-D-Ala-D-Ala) + di-trans,poly-cis-Undecaprenyl phosphate <=> UMP + MurAc(oyl-L-Ala-D-gamma-Glu-L-Lys-D-Ala-D-Ala)-diphospho-undecaprenol (R05629, EC 2.7.8.13). Catalysed by phospho-N-acetylmuramoyl-pentapeptide-transferase: mraY.
* MurAc(oyl-L-Ala-D-gamma-Glu-L-Lys-D-Ala-D-Ala)-diphospho-undecaprenol <=> Undecaprenyl-diphospho-N-acetylmuramoyl-(N-acetylglucosamine)-L-alanyl-gamma-D-glutamyl-L-lysyl-D-alanyl-D-alanine. MurAc(oyl-L-Ala-D-gamma-Glu-L-Lys-D-Ala-D-Ala)-diphospho-undecaprenol + UDP-N-acetyl-alpha-D-glucosamine <=> Undecaprenyl-diphospho-N-acetylmuramoyl-(N-acetylglucosamine)-L-alanyl-gamma-D-glutamyl-L-lysyl-D-alanyl-D-alanine + UDP (R05662, EC 2.4.1.227). Catalysed by UDP-N-acetylglucosamine--N-acetylmuramyl-(pentapeptide) pyrophosphoryl-undecaprenol N-acetylglucosamine transferase: murG.
* XTP <=> Xanthosine 5'-phosphate. XTP + H2O <=> Xanthosine 5'-phosphate + Diphosphate (R02720, EC 3.6.1.66). Catalysed by XTP/dITP diphosphohydrolase: rdgB.
* 5-Hydroxyindoleacetaldehyde <=> Serotonin. Serotonin + H2O + Oxygen <=> 5-Hydroxyindoleacetaldehyde + Ammonia + Hydrogen peroxide (R02908, EC 1.4.3.4). Catalysed by monoamine oxidase: HU724_026380.
* Pantetheine <=> Pantetheine 4'-phosphate. ATP + Pantetheine <=> ADP + Pantetheine 4'-phosphate (R02971, EC 2.7.1.33). Catalysed by type III pantothenate kinase: HU724_025445.
* UDP-N-acetylmuramoyl-L-alanine <=> UDP-N-acetylmuramate. ATP + UDP-N-acetylmuramate + L-Alanine <=> ADP + Orthophosphate + UDP-N-acetylmuramoyl-L-alanine (R03193, EC 6.3.2.8). Catalysed by UDP-N-acetylmuramate--alanine ligase: murC (HU724_023250).
* 4-Trimethylammoniobutanoate <=> Carnitine. 4-Trimethylammoniobutanoate + 2-Oxoglutarate + Oxygen <=> Carnitine + Succinate + CO2 (R02397, EC 1.14.11.1). Catalysed by gamma-butyrobetaine dioxygenase: HU724_026115.
* 2-Carboxy-2,5-dihydro-5-oxofuran-2-acetate <=> 3-Carboxy-cis,cis-muconate (R03307, EC 5.5.1.2). Catalysed by 3-carboxy-cis,cis-muconate cycloisomerase: HU724_007135.
* 3-Carboxy-cis,cis-muconate <=> 3,4-Dihydroxybenzoate. 3,4-Dihydroxybenzoate + Oxygen <=> 3-Carboxy-cis,cis-muconate (R01631, EC 1.13.11.3). Catalysed by protocatechuate 3,4-dioxygenase, alpha subunit: pcaG (HU724_007125); protocatechuate 3,4-dioxygenase, beta subunit: pcaH (HU724_007120).
* 2-Carboxy-2,5-dihydro-5-oxofuran-2-acetate <=> 2-Oxo-2,3-dihydrofuran-5-acetate. 2-Carboxy-2,5-dihydro-5-oxofuran-2-acetate <=> 2-Oxo-2,3-dihydrofuran-5-acetate + CO2 (R03470, EC 4.1.1.44). Catalysed by 4-carboxymuconolactone decarboxylase: HU724_005065, pcaC (HU724_007145), HU724_012180, HU724_016525.
* 3'-AMP <=> Adenosine. 3'-AMP + H2O <=> Adenosine + Orthophosphate (R01562, EC 3.1.3.6). Catalysed by 5'/3'-nucleotidase: surE.
* 3'-UMP <=> Uridine. 3'-UMP + H2O <=> Uridine + Orthophosphate (R01877, EC 3.1.3.6). Catalysed by 5'/3'-nucleotidase: surE.
* Cyanate <=> Carbamate. Cyanate + H+ + HCO3- <=> CO2 + Carbamate (R03546, EC 4.2.1.104). Catalysed by cyanate lyase: cynS (HU724_017060).
* Carbamate <=> Carbamoyl phosphate. ATP + Carbamate <=> ADP + Carbamoyl phosphate (R01395, EC 2.7.2.2, 6.3.5.5). Catalysed by carbamate kinase: arcC; carbamoyl-phosphate synthase large subunit: carB; carbamoyl-phosphate synthase small subunit: carA.
* Hydrogen selenide <=> Selenophosphoric acid. ATP + Hydrogen selenide + H2O <=> AMP + Selenophosphoric acid + Orthophosphate (R03595, EC 2.7.9.3). Catalysed by selenide, water dikinase: selD (HU724_018775).
* Selenophosphoric acid <=> L-Selenocysteinyl-tRNA(Sec). L-Seryl-tRNA(Sec) + Selenophosphoric acid <=> L-Selenocysteinyl-tRNA(Sec) + Orthophosphate (R08219, EC 2.9.1.1). Catalysed by L-seryl-tRNA(Ser) seleniumtransferase: selA (HU724_015400).
* Glutaminyl-tRNA <=> L-Glutamine. ATP + L-Glutamine + tRNA(Gln) <=> AMP + Diphosphate + Glutaminyl-tRNA (R03652, EC 6.1.1.18). Catalysed by glutaminyl-tRNA synthetase: HU724_018155.
* Aminoacetone <=> Methylglyoxal. Aminoacetone + H2O + Oxygen <=> Methylglyoxal + Ammonia + Hydrogen peroxide (R02529, EC 1.4.3.4). Catalysed by monoamine oxidase: HU724_026380.
* Phylloquinone <=> Phylloquinol. Phylloquinone + NADH + H+ <=> Phylloquinol + NAD+ (R03816, EC 1.6.5.2). Catalysed by NAD(P)H dehydrogenase (quinone): HU724_015110; NAD(P)H dehydrogenase (quinone): wrbA.
* Glutaminyl-tRNA <=> L-Glutamyl-tRNA(Gln). Glutaminyl-tRNA + L-Glutamate + Orthophosphate + ADP <=> L-Glutamyl-tRNA(Gln) + L-Glutamine + ATP + H2O (R03905, EC 6.3.5.7). Catalysed by aspartyl-tRNA(Asn)/glutamyl-tRNA(Gln) amidotransferase subunit A: gatA (HU724_005085); aspartyl-tRNA(Asn)/glutamyl-tRNA(Gln) amidotransferase subunit B: gatB (HU724_005080); aspartyl-tRNA(Asn)/glutamyl-tRNA(Gln) amidotransferase subunit C: gatC (HU724_005090).
* 3'-CMP <=> Cytidine. 3'-CMP + H2O <=> Cytidine + Orthophosphate (R02370, EC 3.1.3.6). Catalysed by 5'/3'-nucleotidase: surE.
* 2-Hydroxyglutarate <=> 2-Hydroxyglutaryl-CoA. Acetyl-CoA + 2-Hydroxyglutarate <=> Acetate + 2-Hydroxyglutaryl-CoA (R04000, EC 2.8.3.12). Catalysed by glutaconate CoA-transferase, subunit A: HU724_007105; glutaconate CoA-transferase, subunit B: HU724_007110.
* 3-Hydroxyisovaleryl-CoA <=> 3-Methylcrotonyl-CoA. 3-Hydroxyisovaleryl-CoA <=> 3-Methylcrotonyl-CoA + H2O (R04137, EC 4.2.1.17). Catalysed by enoyl-CoA hydratase: HU724_014865; 3-hydroxyacyl-CoA dehydrogenase / enoyl-CoA hydratase / 3-hydroxybutyryl-CoA epimerase: HU724_009420; 3-hydroxyacyl-CoA dehydrogenase / enoyl-CoA hydratase / 3-hydroxybutyryl-CoA epimerase / enoyl-CoA isomerase: fadB.
* (2S,3S)-3-Hydroxy-2-methylbutanoyl-CoA <=> 2-Methylacetoacetyl-CoA. (2S,3S)-3-Hydroxy-2-methylbutanoyl-CoA + NAD+ <=> 2-Methylacetoacetyl-CoA + NADH + H+ (R04203, EC 1.1.1.35). Catalysed by 3-hydroxyacyl-CoA dehydrogenase / enoyl-CoA hydratase / 3-hydroxybutyryl-CoA epimerase: HU724_009420; 3-hydroxyacyl-CoA dehydrogenase / enoyl-CoA hydratase / 3-hydroxybutyryl-CoA epimerase / enoyl-CoA isomerase: fadB.
* (2S,3S)-3-Hydroxy-2-methylbutanoyl-CoA <=> 2-Methylbut-2-enoyl-CoA. (2S,3S)-3-Hydroxy-2-methylbutanoyl-CoA <=> 2-Methylbut-2-enoyl-CoA + H2O (R04204, EC 4.2.1.17). Catalysed by enoyl-CoA hydratase: HU724_014865; 3-hydroxyacyl-CoA dehydrogenase / enoyl-CoA hydratase / 3-hydroxybutyryl-CoA epimerase: HU724_009420; 3-hydroxyacyl-CoA dehydrogenase / enoyl-CoA hydratase / 3-hydroxybutyryl-CoA epimerase / enoyl-CoA isomerase: fadB.
* 2-Methylbut-2-enoyl-CoA <=> (S)-2-Methylbutanoyl-CoA. (S)-2-Methylbutanoyl-CoA + Acceptor <=> 2-Methylbut-2-enoyl-CoA + Reduced acceptor (R03172, EC 1.3.8.1, 1.3.8.7). Catalysed by butyryl-CoA dehydrogenase: HU724_014860; acyl-CoA dehydrogenase: HU724_009805, HU724_018255.
* 5-Hydroxykynurenamine <=> 4,6-Dihydroxyquinoline. 5-Hydroxykynurenamine + H2O + Oxygen <=> 4,6-Dihydroxyquinoline + Ammonia + Hydrogen peroxide + H2O (R04908, EC 1.4.3.4). Catalysed by monoamine oxidase: HU724_026380.
* Se-Methyl-L-selenocysteine <=> Methaneselenol. Se-Methyl-L-selenocysteine + H2O <=> Pyruvate + Ammonia + Methaneselenol (R09366, EC 4.4.1.1). Catalysed by cystathionine gamma-lyase: HU724_016605.
* L-Selenocystathionine <=> Selenohomocysteine. L-Selenocystathionine + H2O <=> Selenohomocysteine + Ammonia + Pyruvate (R04941, EC 4.4.1.13). Catalysed by cysteine-S-conjugate beta-lyase: HU724_015425.
* Selenohomocysteine <=> L-Selenomethionine. Selenohomocysteine + 5-Methyltetrahydropteroyltri-L-glutamate <=> L-Selenomethionine + Tetrahydropteroyltri-L-glutamate (R09365, EC 2.1.1.13, 2.1.1.14). Catalysed by 5-methyltetrahydrofolate--homocysteine methyltransferase: metH; 5-methyltetrahydropteroyltriglutamate--homocysteine methyltransferase: metE.
* L-Selenomethionine <=> Methaneselenol. L-Selenomethionine + H2O <=> Methaneselenol + Ammonia + 2-Oxobutanoate (R04770, EC 4.4.1.1). Catalysed by cystathionine gamma-lyase: HU724_016605.
* L-Selenomethionine <=> Selenomethionyl-tRNA(Met). ATP + L-Selenomethionine + tRNA(Met) <=> AMP + Diphosphate + Selenomethionyl-tRNA(Met) (R04773, EC 6.1.1.10). Catalysed by methionyl-tRNA synthetase: metG (HU724_022470).
* Guanosine 3'-phosphate <=> Guanosine. Guanosine 3'-phosphate + H2O <=> Guanosine + Orthophosphate (R02148, EC 3.1.3.6). Catalysed by 5'/3'-nucleotidase: surE.
* trans-3-Chloroallyl aldehyde <=> trans-3-Chloro-2-propene-1-ol. trans-3-Chloro-2-propene-1-ol + NAD+ <=> trans-3-Chloroallyl aldehyde + NADH + H+ (R05233, EC 1.1.1.1). Catalysed by S-(hydroxymethyl)glutathione dehydrogenase / alcohol dehydrogenase: HU724_006465; alcohol dehydrogenase: yiaY.
* cis-3-Chloroallyl aldehyde <=> cis-3-Chloro-2-propene-1-ol. cis-3-Chloro-2-propene-1-ol + NAD+ <=> cis-3-Chloroallyl aldehyde + NADH + H+ (R05234, EC 1.1.1.1). Catalysed by S-(hydroxymethyl)glutathione dehydrogenase / alcohol dehydrogenase: HU724_006465; alcohol dehydrogenase: yiaY.
* Chloroacetic acid <=> Glycolate. Chloroacetic acid + H2O <=> Glycolate + Hydrochloric acid (R05287, EC 3.8.1.2, 3.8.1.3). Catalysed by 2-haloacid dehalogenase: HU724_018930; haloacetate dehalogenase: HU724_015065.
* D-Galactarate <=> 5-Dehydro-4-deoxy-D-glucarate. D-Galactarate <=> 5-Dehydro-4-deoxy-D-glucarate + H2O (R05608, EC 4.2.1.42). Catalysed by galactarate dehydratase: garD (HU724_005055).
* Cobalt-precorrin 3 <=> Cobalt-precorrin 4. Cobalt-precorrin 3 + S-Adenosyl-L-methionine <=> Cobalt-precorrin 4 + S-Adenosyl-L-homocysteine (R05809, EC 2.1.1.131). Catalysed by cobalt-precorrin 5A hydrolase / cobalt-factor III methyltransferase / precorrin-3B C17-methyltransferase: cobJ.
* L-Allothreonine <=> Glycine. L-Allothreonine <=> Glycine + Acetaldehyde (R06171, EC 4.1.2.48). Catalysed by threonine aldolase: ltaE, HU724_026025.
* Ethanol <=> Acetaldehyde. Ethanol + Ubiquinone <=> Acetaldehyde + Ubiquinol (R09479, EC 1.1.5.5). Catalysed by alcohol dehydrogenase (quinone), cytochrome c subunit: HU724_001415.
* Linamarin <=> Acetone cyanohydrin. Linamarin + H2O <=> Acetone cyanohydrin + beta-D-Glucose (R10040, EC 3.2.1.21). Catalysed by beta-glucosidase: bglX.
* (2-Amino-1-hydroxyethyl)phosphonate <=> Glycine. (2-Amino-1-hydroxyethyl)phosphonate + Oxygen <=> Glycine + Orthophosphate (R10722, EC 1.13.11.78). Catalysed by 2-amino-1-hydroxyethylphosphonate dioxygenase (glycine-forming): HU724_026755.
* L-Allothreonine <=> L-2-Amino-3-oxobutanoic acid. L-Allothreonine + NADP+ <=> L-2-Amino-3-oxobutanoic acid + NADPH + H+ (R10851, EC 1.1.1.381). Catalysed by 3-hydroxy acid dehydrogenase / malonic semialdehyde reductase: HU724_003730.
* (S)-2-Aminobutanoate <=> 2-Oxobutanoate. (S)-2-Aminobutanoate + 2-Oxoglutarate <=> 2-Oxobutanoate + L-Glutamate (R10991, EC 2.6.1.42). Catalysed by branched-chain amino acid aminotransferase: HU724_017575.
* (S)-2-Aminobutanoate <=> gamma-L-Glutamyl-L-2-aminobutyrate. ATP + L-Glutamate + (S)-2-Aminobutanoate <=> ADP + Orthophosphate + gamma-L-Glutamyl-L-2-aminobutyrate (R10993, EC 6.3.2.2). Catalysed by glutamate---cysteine ligase: gshA.
* gamma-L-Glutamyl-L-2-aminobutyrate <=> Ophthalmate. ATP + gamma-L-Glutamyl-L-2-aminobutyrate + Glycine <=> ADP + Orthophosphate + Ophthalmate (R10994, EC 6.3.2.3). Catalysed by glutathione synthase: gshB.
* H. pylori KDO2-lipid IVA <=> Stearoyl-KDO2-lipid IVA. Octadecanoyl-[acyl-carrier protein] + H. pylori KDO2-lipid IVA <=> Stearoyl-KDO2-lipid IVA + Acyl-carrier protein (R12193, EC 2.3.1.-). Catalysed by Kdo2-lipid IVA lauroyltransferase/acyltransferase: HU724_001060, HU724_009205.
* Acyl-[acyl-carrier protein] <=> Acyl phosphate. Acyl-[acyl-carrier protein] + Orthophosphate <=> Acyl phosphate + Acyl-carrier protein (R12240, EC 2.3.1.274). Catalysed by phosphate acyltransferase: plsX (HU724_020800).
* Daidzin <=> Daidzein. Daidzin + H2O <=> Daidzein + beta-D-Glucose (R13051, EC 3.2.1.21). Catalysed by beta-glucosidase: bglX.
* 2-Aminoethylphosphonate <=> Phosphonoacetaldehyde. 2-Aminoethylphosphonate + Oxygen + H2O <=> Phosphonoacetaldehyde + Ammonia + Hydrogen peroxide (R13389, EC 1.5.3.27). Catalysed by 2-(methylaminoethyl)phosphonate oxidase: HU724_026760.
* Acyl-[acyl-carrier protein] + Malonyl-[acyl-carrier protein] <=> 3-Oxoacyl-[acyl-carrier protein] + CO2 + Acyl-carrier protein (R02768, EC 2.3.1.179, 2.3.1.41). Catalysed by 3-oxoacyl-[acyl-carrier-protein] synthase I: HU724_003015, fabB; 3-oxoacyl-[acyl-carrier-protein] synthase II: HU724_003000, fabF.

Other genes on the map:
* ccoN (HU724_009885): cytochrome-c oxidase, cbb3-type subunit I [K00404; EC 7.1.1.9]
* ccoN (HU724_009905): cytochrome-c oxidase, cbb3-type subunit I [K00404; EC 7.1.1.9]
* ccoO (HU724_009880): cytochrome c oxidase cbb3-type subunit II [K00405]
* ccoO (HU724_009900): cytochrome c oxidase cbb3-type subunit II [K00405]
* ccoP (HU724_009870): cytochrome c oxidase cbb3-type subunit III [K00406]
* ccoP (HU724_009890): cytochrome c oxidase cbb3-type subunit III [K00406]
* HU724_009895: cbb3-type cytochrome c oxidase subunit 3 [K00407]
* petA (HU724_023355): ubiquinol-cytochrome c reductase iron-sulfur subunit [K00411; EC 7.1.1.8]
* HU724_023350: cytochrome bc complex cytochrome b subunit [K00412]
* HU724_001855: fatty acid desaturase [K00507; EC 1.14.19.1]
* atpB (HU724_000950): F-type H+-transporting ATPase subunit a [K02108]
* atpE (HU724_000945): F-type H+-transporting ATPase subunit c [K02110]
* atpA (HU724_000930): F0F1 ATP synthase subunit alpha [K02111; EC 7.1.2.2, 7.2.2.1]
* atpD (HU724_000920): F0F1 ATP synthase subunit beta [K02112; EC 7.1.2.2, 7.2.2.1]
* HU724_000915: F0F1 ATP synthase subunit epsilon [K02114]
* atpG (HU724_000925): F-type H+-transporting ATPase subunit gamma [K02115]
* ctaD (HU724_001380): cytochrome c oxidase subunit I [K02274; EC 7.1.1.9]
* coxB (HU724_001385): cytochrome c oxidase subunit II [K02275; EC 7.1.1.9]
* HU724_001370: cytochrome c oxidase subunit 3 [K02276; EC 7.1.1.9]
* cyoD (HU724_013250): cytochrome o ubiquinol oxidase subunit IV [K02300]
* cyoD (HU724_023110): cytochrome o ubiquinol oxidase subunit IV [K02300]
* waaC (HU724_003230): lipopolysaccharide heptosyltransferase I [K02841; EC 2.4.99.23]
* waaF (HU724_003225): lipopolysaccharide heptosyltransferase II [K02843; EC 2.4.99.24]
* HU724_003235: glycosyltransferase family 4 protein [K02844; EC 2.4.1.-]
* rfaP (HU724_003240): lipopolysaccharide core heptose(I) kinase RfaP [K02848; EC 2.7.1.235]
* HU724_023285: penicillin-binding protein 2 [K03587; EC 3.4.16.4]
* mtgA (HU724_026605): monofunctional biosynthetic peptidoglycan transglycosylase [K03814; EC 2.4.99.28]
* HU724_024115: NAD(P)/FAD-dependent oxidoreductase [K03885; EC 1.6.5.9]
* mrcB (HU724_023925): penicillin-binding protein 1B [K05365; EC 2.4.99.28, 3.4.16.4]
* HU724_002885: penicillin-binding protein 1A [K05366; EC 2.4.99.28, 3.4.16.4]
* mrdA (HU724_019590): penicillin-binding protein 2 [K05515; EC 3.4.16.4]
* mrdA (HU724_024780): penicillin-binding protein 2 [K05515; EC 3.4.16.4]
